# Riboflavin metabolism - Bacillus mycoides ATCC 6462
KEGG pathway bmyo00740
Organism: Bacillus mycoides ATCC 6462 (Prokaryotes > Bacteria > Bacilli > Bacillus)
Projected from a reference pathway through KEGG orthologs, so not all of it need apply to this organism.
Class: Metabolism > Metabolism of cofactors and vitamins

Riboflavin biosynthesis, plants and bacteria, GTP => riboflavin/FMN/FAD (module M00125, complete in this genome)
1) GTP => 2,5-Diamino-6-(5-phospho-D-ribosylamino)pyrimidin-4(3H)-one. GTP + 4 H2O <=> Formate + 2,5-Diamino-6-(5-phospho-D-ribosylamino)pyrimidin-4(3H)-one + 2 Orthophosphate (R00425, EC 3.5.4.25). Catalysed by 3,4-dihydroxy 2-butanone 4-phosphate synthase / GTP cyclohydrolase II: ribA (BG05_1909).
2) 2,5-Diamino-6-(5-phospho-D-ribosylamino)pyrimidin-4(3H)-one => 5-Amino-6-(5'-phosphoribosylamino)uracil. 2,5-Diamino-6-(5-phospho-D-ribosylamino)pyrimidin-4(3H)-one + H2O <=> 5-Amino-6-(5'-phosphoribosylamino)uracil + Ammonia (R03459, EC 3.5.4.26). Catalysed by diaminohydroxyphosphoribosylaminopyrimidine deaminase / 5-amino-6-(5-phosphoribosylamino)uracil reductase: ribD (BG05_1911).
3) 5-Amino-6-(5'-phosphoribosylamino)uracil => 5-Amino-6-(5'-phospho-D-ribitylamino)uracil. 5-Amino-6-(5'-phospho-D-ribitylamino)uracil + NADP+ <=> 5-Amino-6-(5'-phosphoribosylamino)uracil + NADPH + H+ (R03458, EC 1.1.1.193). Catalysed by diaminohydroxyphosphoribosylaminopyrimidine deaminase / 5-amino-6-(5-phosphoribosylamino)uracil reductase: ribD.
4) 5-Amino-6-(5'-phospho-D-ribitylamino)uracil => 5-Amino-6-(1-D-ribitylamino)uracil. 5-Amino-6-(5'-phospho-D-ribitylamino)uracil + H2O <=> 5-Amino-6-(1-D-ribitylamino)uracil + Orthophosphate (R07280, EC 3.1.3.104). Catalysed by 5-amino-6-(5-phospho-D-ribitylamino)uracil phosphatase: BG05_4728.
5) New starting compound: D-Ribulose 5-phosphate => L-3,4-Dihydroxybutan-2-one 4-phosphate. D-Ribulose 5-phosphate <=> L-3,4-Dihydroxybutan-2-one 4-phosphate + Formate (R07281, EC 4.1.99.12). Catalysed by 3,4-dihydroxy 2-butanone 4-phosphate synthase / GTP cyclohydrolase II: ribA.
6) 5-Amino-6-(1-D-ribitylamino)uracil + L-3,4-Dihydroxybutan-2-one 4-phosphate => 6,7-Dimethyl-8-(D-ribityl)lumazine. 5-Amino-6-(1-D-ribitylamino)uracil + L-3,4-Dihydroxybutan-2-one 4-phosphate <=> 6,7-Dimethyl-8-(D-ribityl)lumazine + 2 H2O + Orthophosphate (R04457, EC 2.5.1.78). Catalysed by 6,7-dimethyl-8-ribityllumazine synthase: ribH (BG05_1908).
7) 6,7-Dimethyl-8-(D-ribityl)lumazine => Riboflavin. 2 6,7-Dimethyl-8-(D-ribityl)lumazine <=> Riboflavin + 5-Amino-6-(1-D-ribitylamino)uracil (R00066, EC 2.5.1.9). Catalysed by riboflavin synthase: ribE (BG05_1910).
8) Riboflavin => FMN. ATP + Riboflavin <=> ADP + FMN (R00549, EC 2.7.1.26). Catalysed by riboflavin kinase / FMN adenylyltransferase: ribF (BG05_2215).
9) FMN => FAD. ATP + FMN <=> Diphosphate + FAD (R00161, EC 2.7.7.2). Catalysed by riboflavin kinase / FMN adenylyltransferase: ribF.

Further reactions
* FMN => Reduced FMN. Reduced FMN + NADP+ <=> FMN + NADPH + H+ (R05706, EC 1.5.1.38). Catalysed by FMN reductase (NADPH): BG05_4276.
* Dimethylallyl diphosphate => Dimethylallyl phosphate. Dimethylallyl diphosphate + H2O <=> Dimethylallyl phosphate + Orthophosphate (R12896, EC 3.6.1.-). Catalysed by ADP-ribose diphosphatase: nudF (BG05_1927).
* Prenol => Dimethylallyl phosphate. Prenol + ATP <=> Dimethylallyl phosphate + ADP (R12897, EC 2.7.1.-). Catalysed by hydroxyethylthiazole kinase: thiM (BG05_90).

Modules complete in this genome
* Riboflavin biosynthesis, plants and bacteria, GTP => riboflavin/FMN/FAD (M00125)
